Inorganic Ion Transport and Metabolism in an organism or community that the file does not name
Subsystem of GCF_964249795.1 (pascalaldo/bigg_models_data), a genome-scale metabolic model of an organism or community that the file does not name. It holds 28 reactions and 20 genes.
The model file names no subsystems; reactions are grouped by the subsystem or pathway that their identifiers have in BiGG, VMH, KEGG or MetaCyc, so a group may be only a fragment of its pathway.

reaction | equation | compartment | EC | gene rule | PMID
Calcium / sodium antiporter (1:1) | Calcium [cytosol] + Sodium [periplasm] <-> Calcium [periplasm] + Sodium [cytosol] | several | - | CLOINNGCF_964249795_21070 | -
Cadmium (+2) transport in via permease (no H+) | Cadmium [periplasm] -> Cadmium [cytosol] | several | - | CLOINNGCF_964249795_09715 | -
Iron (II) transport via ABC system (periplasm) | ATP [cytosol] + Fe2+ [periplasm] + H2O [cytosol] -> ADP [cytosol] + Fe2+ [cytosol] + H+ [cytosol] + Phosphate [cytosol] | several | - | CLOINNGCF_964249795_04345 or CLOINNGCF_964249795_11750 | -
Iron (+2) transport in via permease (no H+) | Fe2+ [periplasm] -> Fe2+ [cytosol] | several | - | CLOINNGCF_964249795_09715 | -
Ferroxidase | 4 Fe2+ + 4 H+ + O2 -> 4 Iron (Fe3+) + 2 H2O | periplasm | 1.16.3.1 | - | -
Iron (III) transport via ABC system (periplasm to cytoplasm) | ATP [cytosol] + Iron (Fe3+) [periplasm] + H2O [cytosol] -> ADP [cytosol] + Iron (Fe3+) [cytosol] + H+ [cytosol] + Phosphate [cytosol] | several | 3.6.3.30 | CLOINNGCF_964249795_10185 | -
Hydrogen sulfide oxidation | Hydrogen sulfide + 2 O2 -> 2 H+ + Sulfate | cytosol | - | none (spontaneous) | -
Magnesium (Mg+2) ABC transporter (ubtake, periplasm) | ATP [cytosol] + H2O [cytosol] + Magnesium [periplasm] -> ADP [cytosol] + H+ [cytosol] + Magnesium [cytosol] + Phosphate [cytosol] | several | 3.6.3.2 | CLOINNGCF_964249795_12540 | -
Manganese transport in via permease (no H+) | Manganese [periplasm] -> Manganese [cytosol] | several | - | CLOINNGCF_964249795_09715 | -
Manganese Mn2 transport via ABC system periplasm | ATP [cytosol] + H2O [cytosol] + Manganese [periplasm] -> ADP [cytosol] + H+ [cytosol] + Manganese [cytosol] + Phosphate [cytosol] | several | 3.6.3.35 | CLOINNGCF_964249795_09300 | -
Ammonia reversible transport (periplasm) | Ammonium [periplasm] <-> Ammonium [cytosol] | several | - | none (spontaneous) | -
NO transport (diffusion) | Nitric oxide [periplasm] <-> Nitric oxide [cytosol] | several | - | none (spontaneous) | -
O2 transport via diffusion (periplasm) | O2 [periplasm] <-> O2 [cytosol] | several | - | none (spontaneous) | -
Phosphate transport via ABC system (uptake, periplasm) | ATP [cytosol] + H2O [cytosol] + Phosphate [periplasm] -> ADP [cytosol] + H+ [cytosol] + 2 Phosphate [cytosol] | several | 3.6.3.27 | CLOINNGCF_964249795_00695 | -
Selenatenate transport via ABC system (periplasm) | ATP [cytosol] + H2O [cytosol] + Selenate [periplasm] -> ADP [cytosol] + H+ [cytosol] + Phosphate [cytosol] + Selenate [cytosol] | several | - | CLOINNGCF_964249795_08485 or CLOINNGCF_964249795_14520 or CLOINNGCF_964249795_18375 | -
Selenate reductase | Menaquinol 8 + Selenate -> H2O + Menaquinone 8 + Selenite | cytosol | - | CLOINNGCF_964249795_05195 | -
Selenate transport via proton symport (periplasm) | 2 H+ [periplasm] + Selenate [periplasm] -> 2 H+ [cytosol] + Selenate [cytosol] | several | - | CLOINNGCF_964249795_18375 | -
Chloride transport out via proton antiport (2:1) (periplasm) | 2 Chloride [cytosol] + H+ [periplasm] -> 2 Chloride [periplasm] + H+ [cytosol] | several | - | CLOINNGCF_964249795_21105 | -
Chloride ion transport in via diffusion (periplasm) | Chloride [periplasm] -> Chloride [cytosol] | several | - | - | -
Cobalt (Co+2) ABC transporter (periplasm) | ATP [cytosol] + Co2+ [cytosol] + H2O [cytosol] -> ADP [cytosol] + Co2+ [periplasm] + H+ [cytosol] + Phosphate [cytosol] | several | - | CLOINNGCF_964249795_10630 | -
Cobalt transport in via permease (no H+) | Co2+ [periplasm] -> Co2+ [cytosol] | several | - | CLOINNGCF_964249795_09715 | -
Cobalt II transport via ABC system periplasm I | ATP [cytosol] + Co2+ [periplasm] + H2O [cytosol] -> ADP [cytosol] + Co2+ [cytosol] + H+ [cytosol] + Phosphate [cytosol] | several | - | CLOINNGCF_964249795_10630 | -
Potassium ABC transporter (periplasm) | ATP [cytosol] + H2O [cytosol] + Potassium [periplasm] -> ADP [cytosol] + H+ [cytosol] + Potassium [cytosol] + Phosphate [cytosol] | several | 3.6.3.10, 3.6.3.12 | CLOINNGCF_964249795_12155 or CLOINNGCF_964249795_12200 or (CLOINNGCF_964249795_12150 and CLOINNGCF_964249795_12155) | -
Potassium transport out via proton antiport (periplasm) | H+ [periplasm] + Potassium [cytosol] -> H+ [cytosol] + Potassium [periplasm] | several | - | CLOINNGCF_964249795_04140 | -
Zinc (Zn+2) ABC transporter, efflux (periplasm) | ATP [cytosol] + H2O [cytosol] + Zinc [cytosol] -> ADP [cytosol] + H+ [cytosol] + Phosphate [cytosol] + Zinc [periplasm] | several | 3.6.3.5 | CLOINNGCF_964249795_01335 | -
Zinc transport in via permease (no H+) | Zinc [periplasm] -> Zinc [cytosol] | several | - | CLOINNGCF_964249795_09715 | -
Zinc (Zn+2) transport via ABC system (periplasm) | ATP [cytosol] + H2O [cytosol] + Zinc [periplasm] -> ADP [cytosol] + H+ [cytosol] + Phosphate [cytosol] + Zinc [cytosol] | several | 3.6.3.5 | CLOINNGCF_964249795_09300 or CLOINNGCF_964249795_09585 | -
Boundary reactions, extracellular space, both ways: Selenite.